One subsystem of SRR9220469.asm1 (Gibbons-Lab/2021_microbiome_course_data), a genome-scale metabolic model of an organism or community that the file does not name: 13 reactions and 10 genes.
The model file names no subsystems; reactions are grouped by the subsystem or pathway that their identifiers have in BiGG, VMH, KEGG or MetaCyc, so a group may be only a fragment of its pathway.

- Butanol + NADP+ → Butanal + H+ + NADPH in the cytosol. Alcohol dehydrogenase (butanol) NADP depnedent (EC 1.1.1.-, 1.1.1.1, 1.1.1.188, 1.1.1.2, 1.1.1.21), encoded by k141_19_262. KEGG R03545; MetaNetX MNXR95729.
- Butanal + H+ + NADH ⇌ 1-Butanol + NAD+ in the cytosol. Butanol synthase (EC 1.1.1.-), encoded by k141_19_262 or k141_1_188 or k141_1_484. Rhea 33199, 33200; KEGG R03544; MetaNetX MNXR95728.
- Butanal + H+ + NADPH → 1-Butanol + NADP+ in the cytosol. Butanol synthase (NADPH) (EC 1.1.1.-, 1.1.1.1, 1.1.1.188, 1.1.1.2, 1.1.1.21), encoded by k141_19_262 or k141_19_350. KEGG R03545; MetaNetX MNXR95729.
- (R)-3-Hydroxybutanoate + NAD+ ⇌ Acetoacetate + H+ + NADH in the cytosol. 3-HYDROXYBUTYRATE-DEHYDROGENASE-RXN (EC 1.1.1.30), encoded by k141_1_317. Rhea 20521, 20522; KEGG R01361; MetaNetX MNXR96232.
- Butanoyl-CoA + H+ + NADPH → Butanal + CoA + NADP+ in the cytosol. BNOCA, encoded by k141_19_262.
- Butanoyl-CoA + H+ + NADH → Butanal + CoA + NAD+ in the cytosol. Butyryl-coA reductase (NADH) (EC 1.2.1.10, 1.2.1.57, 1.2.1.87), encoded by k141_19_262. Rhea 22968, 22969; KEGG R01172; MetaNetX MNXR96320.
- R R 2 3 Butanediol + NAD+ ⇌ R Acetoin + H+ + NADH in the cytosol. R R  butanediol dehydrogenase (EC 1.1.1.4), encoded by k141_19_260. MetaNetX MNXR96327.
- ATP + Butyrate (n-C4:0) ⇌ ADP + Butanoyl phosphate in the cytosol. Butyrate kinase (EC 2.7.2.7), no gene assigned. MetaNetX MNXR96349.
- Butanoyl-CoA + Phosphate ⇌ Butanoyl phosphate + CoA in the cytosol. Phosphate butyryltransferase (EC 2.3.1.19), encoded by k141_1_252. Rhea 20892, 20893; KEGG R01174; MetaNetX MNXR102390.
- Acetoacetyl-CoA + H+ + NADPH ⇌ (S)-3-Hydroxybutanoyl-CoA + NADP+ in the cytosol. 3-Hydroxybutanoyl-CoA:NADP+ oxidoreductase (EC 1.1.1.157, 1.1.1.35), encoded by k141_1_239. Rhea 16197, 16198; KEGG R01976; MetaNetX MNXR100565.
- CO2 + H2O ⇌ H+ + Bicarbonate in the cytosol. HCO3 equilibration reaction (EC 4.2.1.1), encoded by k141_7_37 (can also be spontaneous). Rhea 10748, 10749; KEGG R00132, R10092; MetaNetX MNXR100482.
- Hydroxymethylglutaryl CoA → Acetoacetate + Acetyl-CoA in the cytosol. HMGL_2, encoded by k141_1_239.
- Acetaldehyde + Acetyl-CoA + H+ + NADH ⇌ S-acetoin + CoA + NAD+ in the cytosol. AAAN, encoded by k141_1_532.

Subsystem: Butanoate metabolism